A KEGG organism pathway
Organism: Kordia antarctica (Prokaryotes > Bacteria > Bacteroidota > Kordia)
Projected from a reference pathway through KEGG orthologs, so not all of it need apply to this organism.

Reaction sequence 1:
1) Pyruvate => (S)-2-Acetolactate. (S)-2-Acetolactate + CO2 <=> 2 Pyruvate (R00226, EC 2.2.1.6). Catalysed by acetolactate synthase I/II/III large subunit: alsS (IMCC3317_02150), ilvB (IMCC3317_31040); acetolactate synthase I/III small subunit: ilvH (IMCC3317_31050).
2) (S)-2-Acetolactate <=> 3-Hydroxy-3-methyl-2-oxobutanoic acid (R05071, EC 1.1.1.86). Catalysed by ketol-acid reductoisomerase: ilvC (IMCC3317_31060).
3) 3-Hydroxy-3-methyl-2-oxobutanoic acid => (R)-2,3-Dihydroxy-3-methylbutanoate. (R)-2,3-Dihydroxy-3-methylbutanoate + NADP+ <=> 3-Hydroxy-3-methyl-2-oxobutanoic acid + NADPH + H+ (R04440, EC 1.1.1.86). Catalysed by ketol-acid reductoisomerase: ilvC.
- Alternative to steps 2-3: (S)-2-Acetolactate => (R)-2,3-Dihydroxy-3-methylbutanoate. (R)-2,3-Dihydroxy-3-methylbutanoate + NADP+ <=> (S)-2-Acetolactate + NADPH + H+ (R04439, EC 1.1.1.86). Catalysed by ketol-acid reductoisomerase: ilvC.
4) (R)-2,3-Dihydroxy-3-methylbutanoate => 3-Methyl-2-oxobutanoic acid. (R)-2,3-Dihydroxy-3-methylbutanoate <=> 3-Methyl-2-oxobutanoic acid + H2O (R04441, EC 4.2.1.9). Catalysed by dihydroxy-acid dehydratase: ilvD (IMCC3317_31030).
5) 3-Methyl-2-oxobutanoic acid <=> L-Valine. L-Valine + 2-Oxoglutarate <=> 3-Methyl-2-oxobutanoic acid + L-Glutamate (R01214, EC 2.6.1.42). Catalysed by branched-chain amino acid aminotransferase: pabC (IMCC3317_10790), ilvE (IMCC3317_15490), ilvK (IMCC3317_21610).
6) New starting compound: 2-Oxobutanoate => (S)-2-Aceto-2-hydroxybutanoate. Pyruvate + 2-Oxobutanoate <=> (S)-2-Aceto-2-hydroxybutanoate + CO2 (R08648, EC 2.2.1.6). Catalysed by acetolactate synthase I/II/III large subunit: alsS, ilvB; acetolactate synthase I/III small subunit: ilvH.
7) (S)-2-Aceto-2-hydroxybutanoate <=> (R)-3-Hydroxy-3-methyl-2-oxopentanoate (R05069, EC 1.1.1.86). Catalysed by ketol-acid reductoisomerase: ilvC.
8) (R)-3-Hydroxy-3-methyl-2-oxopentanoate => (R)-2,3-Dihydroxy-3-methylpentanoate. (R)-2,3-Dihydroxy-3-methylpentanoate + NADP+ <=> (R)-3-Hydroxy-3-methyl-2-oxopentanoate + NADPH + H+ (R05068, EC 1.1.1.86). Catalysed by ketol-acid reductoisomerase: ilvC.
9) (R)-2,3-Dihydroxy-3-methylpentanoate => (S)-3-Methyl-2-oxopentanoic acid. (R)-2,3-Dihydroxy-3-methylpentanoate <=> (S)-3-Methyl-2-oxopentanoic acid + H2O (R05070, EC 4.2.1.9). Catalysed by dihydroxy-acid dehydratase: ilvD.
10) (S)-3-Methyl-2-oxopentanoic acid <=> L-Isoleucine. L-Isoleucine + 2-Oxoglutarate <=> (S)-3-Methyl-2-oxopentanoic acid + L-Glutamate (R02199, EC 2.6.1.42). Catalysed by branched-chain amino acid aminotransferase: pabC, ilvE, ilvK.

Reaction sequence 2:
1) L-Aspartate => 4-Phospho-L-aspartate. ATP + L-Aspartate <=> ADP + 4-Phospho-L-aspartate (R00480, EC 2.7.2.4). Catalysed by aspartate kinase: lysC (IMCC3317_32650); bifunctional aspartokinase / homoserine dehydrogenase 1: thrA_1 (IMCC3317_13370), thrA_2 (IMCC3317_37290).
2) 4-Phospho-L-aspartate => L-Aspartate 4-semialdehyde. L-Aspartate 4-semialdehyde + Orthophosphate + NADP+ <=> 4-Phospho-L-aspartate + NADPH + H+ (R02291, EC 1.2.1.11). Catalysed by aspartate-semialdehyde dehydrogenase: asd (IMCC3317_29680).
3) L-Aspartate 4-semialdehyde => (2S,4S)-4-Hydroxy-2,3,4,5-tetrahydrodipicolinate. L-Aspartate 4-semialdehyde + Pyruvate <=> (2S,4S)-4-Hydroxy-2,3,4,5-tetrahydrodipicolinate + H2O (R10147, EC 4.3.3.7). Catalysed by 4-hydroxy-tetrahydrodipicolinate synthase: dapA_1 (IMCC3317_01270).
4) (2S,4S)-4-Hydroxy-2,3,4,5-tetrahydrodipicolinate => 2,3,4,5-Tetrahydrodipicolinate. 2,3,4,5-Tetrahydrodipicolinate + NAD+ + H2O <=> (2S,4S)-4-Hydroxy-2,3,4,5-tetrahydrodipicolinate + NADH + H+ (R04198, EC 1.17.1.8). Catalysed by 4-hydroxy-tetrahydrodipicolinate reductase: dapB (IMCC3317_43980). Alternatively: 2,3,4,5-Tetrahydrodipicolinate + NADP+ + H2O <=> (2S,4S)-4-Hydroxy-2,3,4,5-tetrahydrodipicolinate + NADPH + H+ (R04199, EC 1.17.1.8). Catalysed by 4-hydroxy-tetrahydrodipicolinate reductase: dapB.
5) 2,3,4,5-Tetrahydrodipicolinate => LL-2,6-Diaminoheptanedioate. LL-2,6-Diaminoheptanedioate + 2-Oxoglutarate <=> 2,3,4,5-Tetrahydrodipicolinate + L-Glutamate + H2O (R07613, EC 2.6.1.83). Catalysed by LL-diaminopimelate aminotransferase: dapL (IMCC3317_37550).
6) LL-2,6-Diaminoheptanedioate <=> meso-2,6-Diaminoheptanedioate (R02735, EC 5.1.1.7). Catalysed by diaminopimelate epimerase: dapF (IMCC3317_47600).
7) meso-2,6-Diaminoheptanedioate => L-Lysine. meso-2,6-Diaminoheptanedioate <=> L-Lysine + CO2 (R00451, EC 4.1.1.20). Catalysed by diaminopimelate decarboxylase: lysA (IMCC3317_43340).

Reaction sequence 3:
1) 5-Phospho-alpha-D-ribose 1-diphosphate => 1-(5-Phospho-D-ribosyl)-ATP. 1-(5-Phospho-D-ribosyl)-ATP + Diphosphate <=> ATP + 5-Phospho-alpha-D-ribose 1-diphosphate (R01071, EC 2.4.2.17). Catalysed by ATP phosphoribosyltransferase: hisG (IMCC3317_03900).
2) 1-(5-Phospho-D-ribosyl)-ATP => Phosphoribosyl-AMP. 1-(5-Phospho-D-ribosyl)-ATP + H2O <=> Phosphoribosyl-AMP + Diphosphate (R04035, EC 3.6.1.31). Catalysed by phosphoribosyl-AMP cyclohydrolase / phosphoribosyl-ATP pyrophosphohydrolase: hisI (IMCC3317_03970).
3) Phosphoribosyl-AMP => 5-(5-Phospho-D-ribosylaminoformimino)-1-(5-phosphoribosyl)-imidazole-4-carboxamide. Phosphoribosyl-AMP + H2O <=> 5-(5-Phospho-D-ribosylaminoformimino)-1-(5-phosphoribosyl)-imidazole-4-carboxamide (R04037, EC 3.5.4.19). Catalysed by phosphoribosyl-AMP cyclohydrolase / phosphoribosyl-ATP pyrophosphohydrolase: hisI.
4) 5-(5-Phospho-D-ribosylaminoformimino)-1-(5-phosphoribosyl)-imidazole-4-carboxamide <=> N-(5'-Phospho-D-1'-ribulosylformimino)-5-amino-1-(5''-phospho-D-ribosyl)-4-imidazolecarboxamide (R04640, EC 5.3.1.16). Catalysed by phosphoribosylformimino-5-aminoimidazole carboxamide ribotide isomerase: hisA (IMCC3317_03950).
5) N-(5'-Phospho-D-1'-ribulosylformimino)-5-amino-1-(5''-phospho-D-ribosyl)-4-imidazolecarboxamide => D-erythro-1-(Imidazol-4-yl)glycerol 3-phosphate. N-(5'-Phospho-D-1'-ribulosylformimino)-5-amino-1-(5''-phospho-D-ribosyl)-4-imidazolecarboxamide + L-Glutamine <=> D-erythro-1-(Imidazol-4-yl)glycerol 3-phosphate + 1-(5'-Phosphoribosyl)-5-amino-4-imidazolecarboxamide + L-Glutamate (R04558, EC 4.3.2.10). Catalysed by imidazole glycerol-phosphate synthase subunit HisF: hisF (IMCC3317_03960); imidazole glycerol-phosphate synthase subunit HisH: hisH (IMCC3317_03940).
6) D-erythro-1-(Imidazol-4-yl)glycerol 3-phosphate => 3-(Imidazol-4-yl)-2-oxopropyl phosphate. D-erythro-1-(Imidazol-4-yl)glycerol 3-phosphate <=> 3-(Imidazol-4-yl)-2-oxopropyl phosphate + H2O (R03457, EC 4.2.1.19). Catalysed by imidazoleglycerol-phosphate dehydratase / histidinol-phosphatase: hisB (IMCC3317_03930).
7) 3-(Imidazol-4-yl)-2-oxopropyl phosphate => L-Histidinol phosphate. L-Histidinol phosphate + 2-Oxoglutarate <=> 3-(Imidazol-4-yl)-2-oxopropyl phosphate + L-Glutamate (R03243, EC 2.6.1.9). Catalysed by histidinol-phosphate aminotransferase: hisC (IMCC3317_03920).
8) L-Histidinol phosphate => L-Histidinol. L-Histidinol phosphate + H2O <=> L-Histidinol + Orthophosphate (R03013, EC 3.1.3.15). Catalysed by imidazoleglycerol-phosphate dehydratase / histidinol-phosphatase: hisB.
9) L-Histidinol => L-Histidinal. L-Histidinol + NAD+ <=> L-Histidinal + NADH + H+ (R03012, EC 1.1.1.23). Catalysed by histidinol dehydrogenase: hisD (IMCC3317_03910).
10) L-Histidinal => L-Histidine. L-Histidinal + H2O + NAD+ <=> L-Histidine + NADH + H+ (R01163, EC 1.1.1.23). Catalysed by histidinol dehydrogenase: hisD.

Reaction sequence 4:
1) Glycerone phosphate <=> D-Glyceraldehyde 3-phosphate. D-Glyceraldehyde 3-phosphate <=> Glycerone phosphate (R01015, EC 5.3.1.1). Catalysed by triosephosphate isomerase (TIM): tpiA (IMCC3317_16410).
2) D-Glyceraldehyde 3-phosphate <=> 3-Phospho-D-glyceroyl phosphate. D-Glyceraldehyde 3-phosphate + Orthophosphate + NAD+ <=> 3-Phospho-D-glyceroyl phosphate + NADH + H+ (R01061, EC 1.2.1.12, 1.2.1.59). Catalysed by glyceraldehyde 3-phosphate dehydrogenase (phosphorylating): gapA (IMCC3317_12260), gap2_1 (IMCC3317_39930), gap2_2 (IMCC3317_47560); glyceraldehyde-3-phosphate dehydrogenase (NAD(P)+) (phosphorylating): IMCC3317_19460. Alternatively: D-Glyceraldehyde 3-phosphate + Orthophosphate + NADP+ <=> 3-Phospho-D-glyceroyl phosphate + NADPH + H+ (R01063, EC 1.2.1.59). Catalysed by glyceraldehyde-3-phosphate dehydrogenase (NAD(P)+) (phosphorylating): IMCC3317_19460.
3) 3-Phospho-D-glyceroyl phosphate <=> 3-Phospho-D-glycerate. ATP + 3-Phospho-D-glycerate <=> ADP + 3-Phospho-D-glyceroyl phosphate (R01512, EC 2.7.2.3). Catalysed by phosphoglycerate kinase: pgk (IMCC3317_28730).
4) 3-Phospho-D-glycerate <=> 2-Phospho-D-glycerate. 2-Phospho-D-glycerate <=> 3-Phospho-D-glycerate (R01518, EC 5.4.2.12). Catalysed by 2,3-bisphosphoglycerate-independent phosphoglycerate mutase: gpmI_2 (IMCC3317_39460).
5) 2-Phospho-D-glycerate <=> Phosphoenolpyruvate. 2-Phospho-D-glycerate <=> Phosphoenolpyruvate + H2O (R00658, EC 4.2.1.11). Catalysed by enolase 1/2/3: eno (IMCC3317_18510).
6) Phosphoenolpyruvate => Pyruvate. ATP + Pyruvate <=> ADP + Phosphoenolpyruvate (R00200, EC 2.7.1.40). Catalysed by pyruvate kinase: pyk (IMCC3317_30130).

Reaction sequence 5:
1) Chorismate => Anthranilate. Chorismate + Ammonia <=> Anthranilate + Pyruvate + H2O (R00985, EC 4.1.3.27). Catalysed by anthranilate synthase component I: trpE (IMCC3317_41230); anthranilate synthase component II: pabA (IMCC3317_41220). Alternatively: Chorismate + L-Glutamine <=> Anthranilate + Pyruvate + L-Glutamate (R00986, EC 4.1.3.27). Catalysed by anthranilate synthase component I: trpE; anthranilate synthase component II: pabA.
2) Anthranilate => N-(5-Phospho-D-ribosyl)anthranilate. N-(5-Phospho-D-ribosyl)anthranilate + Diphosphate <=> Anthranilate + 5-Phospho-alpha-D-ribose 1-diphosphate (R01073, EC 2.4.2.18). Catalysed by anthranilate phosphoribosyltransferase: trpD2 (IMCC3317_41210).
3) N-(5-Phospho-D-ribosyl)anthranilate <=> 1-(2-Carboxyphenylamino)-1-deoxy-D-ribulose 5-phosphate (R03509, EC 5.3.1.24). Catalysed by phosphoribosylanthranilate isomerase: trpF (IMCC3317_41190).
4) 1-(2-Carboxyphenylamino)-1-deoxy-D-ribulose 5-phosphate => Indoleglycerol phosphate. 1-(2-Carboxyphenylamino)-1-deoxy-D-ribulose 5-phosphate <=> Indoleglycerol phosphate + CO2 + H2O (R03508, EC 4.1.1.48). Catalysed by indole-3-glycerol phosphate synthase: trpC (IMCC3317_41200).
5) Indoleglycerol phosphate => L-Tryptophan. L-Serine + Indoleglycerol phosphate <=> L-Tryptophan + D-Glyceraldehyde 3-phosphate + H2O (R02722, EC 4.2.1.20). Catalysed by tryptophan synthase alpha chain: trpA (IMCC3317_41150); tryptophan synthase beta chain: trpB (IMCC3317_41170).

Reaction sequence 6:
1) L-Aspartate => 4-Phospho-L-aspartate. Reaction R00480 (lysC, thrA_1, thrA_2), as in step 1 of reaction sequence 2.
2) 4-Phospho-L-aspartate => L-Aspartate 4-semialdehyde. Reaction R02291 (asd), as in step 2 of reaction sequence 2.
3) L-Aspartate 4-semialdehyde => L-Homoserine. L-Homoserine + NAD+ <=> L-Aspartate 4-semialdehyde + NADH + H+ (R01773, EC 1.1.1.3). Catalysed by bifunctional aspartokinase / homoserine dehydrogenase 1: thrA_1, thrA_2. Alternatively: L-Homoserine + NADP+ <=> L-Aspartate 4-semialdehyde + NADPH + H+ (R01775, EC 1.1.1.3). Catalysed by bifunctional aspartokinase / homoserine dehydrogenase 1: thrA_1, thrA_2.
4) L-Homoserine => O-Phospho-L-homoserine. ATP + L-Homoserine <=> ADP + O-Phospho-L-homoserine (R01771, EC 2.7.1.39). Catalysed by homoserine kinase: thrB_2 (IMCC3317_13380).
5) O-Phospho-L-homoserine => L-Threonine. O-Phospho-L-homoserine + H2O <=> L-Threonine + Orthophosphate (R01466, EC 4.2.3.1). Catalysed by threonine synthase: thrC (IMCC3317_13390).

Reaction sequence 7:
1) D-Fructose 6-phosphate + D-Glyceraldehyde 3-phosphate <=> D-Erythrose 4-phosphate + D-Xylulose 5-phosphate (R01067, EC 2.2.1.1). Catalysed by transketolase: dxs_2 (IMCC3317_45880), tktB (IMCC3317_45890).
2) D-Erythrose 4-phosphate + D-Fructose 6-phosphate <=> Sedoheptulose 7-phosphate + D-Glyceraldehyde 3-phosphate. Sedoheptulose 7-phosphate + D-Glyceraldehyde 3-phosphate <=> D-Erythrose 4-phosphate + D-Fructose 6-phosphate (R08575, EC 2.2.1.2). Catalysed by transaldolase: tal (IMCC3317_01920).
3) Sedoheptulose 7-phosphate + D-Glyceraldehyde 3-phosphate <=> D-Ribose 5-phosphate + D-Xylulose 5-phosphate (R01641, EC 2.2.1.1). Catalysed by transketolase: dxs_2, tktB.
4) D-Xylulose 5-phosphate <=> D-Ribulose 5-phosphate. D-Ribulose 5-phosphate <=> D-Xylulose 5-phosphate (R01529, EC 5.1.3.1). Catalysed by ribulose-phosphate 3-epimerase: rpe (IMCC3317_38770).
5) D-Ribulose 5-phosphate <=> D-Ribose 5-phosphate. D-Ribose 5-phosphate <=> D-Ribulose 5-phosphate (R01056, EC 5.3.1.6). Catalysed by ribose 5-phosphate isomerase B: rpiB (IMCC3317_29110).

Reaction sequence 8:
1) Oxaloacetate + Acetyl-CoA => Citrate. Citrate + CoA <=> Acetyl-CoA + H2O + Oxaloacetate (R00351, EC 2.3.3.1). Catalysed by citrate synthase: gltA2 (IMCC3317_18480).
2) Citrate => Isocitrate. Citrate <=> cis-Aconitate + H2O (R01325, EC 4.2.1.3). Catalysed by aconitate hydratase A / 2-methylisocitrate dehydratase: acn (IMCC3317_08700). Then: Isocitrate <=> cis-Aconitate + H2O (R01900, EC 4.2.1.3). Catalysed by aconitate hydratase A / 2-methylisocitrate dehydratase: acn. Alternatively: Citrate <=> Isocitrate (R01324, EC 4.2.1.3). Catalysed by aconitate hydratase A / 2-methylisocitrate dehydratase: acn.
3) Isocitrate => 2-Oxoglutarate. Isocitrate + NADP+ <=> Oxalosuccinate + NADPH + H+ (R01899, EC 1.1.1.42). Catalysed by isocitrate dehydrogenase: icd (IMCC3317_47160). Then: Oxalosuccinate <=> 2-Oxoglutarate + CO2 (R00268, EC 1.1.1.42). Catalysed by isocitrate dehydrogenase: icd. Alternatively: Isocitrate + NADP+ <=> 2-Oxoglutarate + CO2 + NADPH + H+ (R00267, EC 1.1.1.42). Catalysed by isocitrate dehydrogenase: icd.

Reaction sequence 9:
1) L-Serine + L-Homocysteine => L-Cystathionine. L-Serine + L-Homocysteine <=> L-Cystathionine + H2O (R01290, EC 4.2.1.22). Catalysed by cystathionine beta-synthase: cbs_1 (IMCC3317_12620), cbs_2 (IMCC3317_18030).
2) L-Cystathionine => L-Cysteine. L-Cystathionine + H2O <=> L-Cysteine + Ammonia + 2-Oxobutanoate (R01001, EC 4.4.1.1). Catalysed by cystathionine gamma-lyase: metC (IMCC3317_31160).

Reaction sequence 10 (genes listed for only part of it):
1) L-Aspartate => 4-Phospho-L-aspartate. Reaction R00480 (lysC, thrA_1, thrA_2), as in step 1 of reaction sequence 2.
2) 4-Phospho-L-aspartate => L-Aspartate 4-semialdehyde. Reaction R02291 (asd), as in step 2 of reaction sequence 2.
3) L-Aspartate 4-semialdehyde => (2S,4S)-4-Hydroxy-2,3,4,5-tetrahydrodipicolinate. Reaction R10147 (dapA_1), as in step 3 of reaction sequence 2.
4) (2S,4S)-4-Hydroxy-2,3,4,5-tetrahydrodipicolinate => 2,3,4,5-Tetrahydrodipicolinate. Reaction R04198 (dapB), as in step 4 of reaction sequence 2. Alternatively: Reaction R04199 (dapB), as in step 4 of reaction sequence 2.
5) 2,3,4,5-Tetrahydrodipicolinate => N-Succinyl-2-L-amino-6-oxoheptanedioate. Succinyl-CoA + 2,3,4,5-Tetrahydrodipicolinate + H2O <=> CoA + N-Succinyl-2-L-amino-6-oxoheptanedioate (R04365, EC 2.3.1.117). Catalysed by 2,3,4,5-tetrahydropyridine-2,6-dicarboxylate N-succinyltransferase: dapD (IMCC3317_43760).
6) N-Succinyl-2-L-amino-6-oxoheptanedioate => N-Succinyl-LL-2,6-diaminoheptanedioate. N-Succinyl-LL-2,6-diaminoheptanedioate + 2-Oxoglutarate <=> N-Succinyl-2-L-amino-6-oxoheptanedioate + L-Glutamate (R04475, EC 2.6.1.17). Catalysed by acetylornithine/N-succinyldiaminopimelate aminotransferase: argD (IMCC3317_38390), patA_3 (IMCC3317_43920).
7) N-Succinyl-LL-2,6-diaminoheptanedioate => LL-2,6-Diaminoheptanedioate. Reaction R02734. No gene is listed for this step.
8) LL-2,6-Diaminoheptanedioate => meso-2,6-Diaminoheptanedioate. Reaction R02735 (dapF), as in step 6 of reaction sequence 2.
9) meso-2,6-Diaminoheptanedioate => L-Lysine. Reaction R00451 (lysA), as in step 7 of reaction sequence 2.

Reaction sequence 11 (genes listed for only part of it):
1) L-Aspartate => 4-Phospho-L-aspartate. Reaction R00480 (lysC, thrA_1, thrA_2), as in step 1 of reaction sequence 2.
2) 4-Phospho-L-aspartate => L-Aspartate 4-semialdehyde. Reaction R02291 (asd), as in step 2 of reaction sequence 2.
3) L-Aspartate 4-semialdehyde => L-Homoserine. Reaction R01773 (thrA_1, thrA_2), as in step 3 of reaction sequence 6. Alternatively: Reaction R01775 (thrA_1, thrA_2), as in step 3 of reaction sequence 6.
4) L-Homoserine => O-Succinyl-L-homoserine. Reaction R01777. No gene is listed for this step.
5) O-Succinyl-L-homoserine => L-Cystathionine. Reaction R03260. No gene is listed for this step.
6) From the product of step 3: L-Homoserine => O-Phospho-L-homoserine. Reaction R01771 (thrB_2), as in step 4 of reaction sequence 6.
7) O-Phospho-L-homoserine => L-Cystathionine. Reaction R13363. No gene is listed for this step.
8) L-Cystathionine => L-Homocysteine. L-Cystathionine + H2O <=> L-Homocysteine + Ammonia + Pyruvate (R01286, EC 4.4.1.13). Catalysed by cysteine-S-conjugate beta-lyase: metB (IMCC3317_10240).
9) L-Homocysteine => L-Methionine. 5-Methyltetrahydrofolate + L-Homocysteine <=> Tetrahydrofolate + L-Methionine (R00946, EC 2.1.1.13). Catalysed by 5-methyltetrahydrofolate--homocysteine methyltransferase: metH_1 (IMCC3317_37440), metH_2 (IMCC3317_37450).

Reaction sequence 12 (genes listed for only part of it):
1) L-Glutamate => N-Acetyl-L-glutamate. Reaction R00259. No gene is listed for this step.
2) N-Acetyl-L-glutamate => N-Acetyl-L-glutamate 5-phosphate. ATP + N-Acetyl-L-glutamate <=> ADP + N-Acetyl-L-glutamate 5-phosphate (R02649, EC 2.7.2.8). Catalysed by acetylglutamate kinase: argB (IMCC3317_38370).
3) N-Acetyl-L-glutamate 5-phosphate => N-Acetyl-L-glutamate 5-semialdehyde. N-Acetyl-L-glutamate 5-semialdehyde + Orthophosphate + NADP+ <=> N-Acetyl-L-glutamate 5-phosphate + NADPH + H+ (R03443, EC 1.2.1.38). Catalysed by N-acetyl-gamma-glutamyl-phosphate reductase: argC (IMCC3317_38400).
4) N-Acetyl-L-glutamate 5-semialdehyde => N-Acetylornithine. N-Acetylornithine + 2-Oxoglutarate <=> N-Acetyl-L-glutamate 5-semialdehyde + L-Glutamate (R02283, EC 2.6.1.11). Catalysed by acetylornithine/N-succinyldiaminopimelate aminotransferase: argD, patA_3.
5) N-Acetylornithine + Carbamoyl phosphate => N-Acetyl-L-citrulline. Reaction R07245. No gene is listed for this step.
6) N-Acetyl-L-citrulline => L-Citrulline. N-Acetyl-L-citrulline + H2O <=> Acetate + L-Citrulline (R09107, EC 3.5.1.16). Catalysed by acetylornithine deacetylase: argE (IMCC3317_38360).
7) L-Citrulline + L-Aspartate => N-(L-Arginino)succinate. ATP + L-Citrulline + L-Aspartate <=> AMP + Diphosphate + N-(L-Arginino)succinate (R01954, EC 6.3.4.5). Catalysed by argininosuccinate synthase: argG (IMCC3317_38410).
8) N-(L-Arginino)succinate => L-Arginine + Fumarate. N-(L-Arginino)succinate <=> Fumarate + L-Arginine (R01086, EC 4.3.2.1). Catalysed by argininosuccinate lyase: argH_1 (IMCC3317_07850), argH_2 (IMCC3317_38350).

Reaction sequence 13 (genes listed for only part of it):
1) Phosphoenolpyruvate + D-Erythrose 4-phosphate => 2-Dehydro-3-deoxy-D-arabino-heptonate 7-phosphate. Reaction R01826. No gene is listed for this step.
2) 2-Dehydro-3-deoxy-D-arabino-heptonate 7-phosphate => 3-Dehydroquinate. 2-Dehydro-3-deoxy-D-arabino-heptonate 7-phosphate <=> 3-Dehydroquinate + Orthophosphate (R03083, EC 4.2.3.4). Catalysed by 3-dehydroquinate synthase: aroB (IMCC3317_03640).
3) 3-Dehydroquinate => 3-Dehydroshikimate. 3-Dehydroquinate <=> 3-Dehydroshikimate + H2O (R03084, EC 4.2.1.10). Catalysed by 3-dehydroquinate dehydratase II: aroQ (IMCC3317_14270).
4) 3-Dehydroshikimate => Shikimate. Reaction R02413. No gene is listed for this step.
5) Shikimate => Shikimate 3-phosphate. ATP + Shikimate <=> ADP + Shikimate 3-phosphate (R02412, EC 2.7.1.71). Catalysed by shikimate kinase: aroK (IMCC3317_45830).
6) Shikimate 3-phosphate => 5-O-(1-Carboxyvinyl)-3-phosphoshikimate. Phosphoenolpyruvate + Shikimate 3-phosphate <=> Orthophosphate + 5-O-(1-Carboxyvinyl)-3-phosphoshikimate (R03460, EC 2.5.1.19). Catalysed by 3-phosphoshikimate 1-carboxyvinyltransferase: aroA (IMCC3317_37690).
7) 5-O-(1-Carboxyvinyl)-3-phosphoshikimate => Chorismate. 5-O-(1-Carboxyvinyl)-3-phosphoshikimate <=> Chorismate + Orthophosphate (R01714, EC 4.2.3.5). Catalysed by chorismate synthase: aroC (IMCC3317_03050).

Reaction sequence 14:
1) Chorismate <=> Prephenate (R01715, EC 5.4.99.5). Catalysed by chorismate mutase: aroF (IMCC3317_37570).
2) Prephenate => Phenylpyruvate. Prephenate <=> Phenylpyruvate + H2O + CO2 (R01373, EC 4.2.1.51). Catalysed by prephenate dehydratase: pheA (IMCC3317_37540).
3) Phenylpyruvate => L-Phenylalanine. L-Phenylalanine + 2-Oxoglutarate <=> Phenylpyruvate + L-Glutamate (R00694, EC 2.6.1.1, 2.6.1.9). Catalysed by aspartate aminotransferase: IMCC3317_39010, aspC (IMCC3317_40080); histidinol-phosphate aminotransferase: hisC.

Reaction sequence 15:
1) Chorismate => Prephenate. Reaction R01715 (aroF), as in step 1 of reaction sequence 14.
2) Prephenate => 3-(4-Hydroxyphenyl)pyruvate. Prephenate + NAD+ <=> 3-(4-Hydroxyphenyl)pyruvate + CO2 + NADH + H+ (R01728, EC 1.3.1.12). Catalysed by prephenate dehydrogenase: tyrA (IMCC3317_37560).
3) 3-(4-Hydroxyphenyl)pyruvate => L-Tyrosine. L-Tyrosine + 2-Oxoglutarate <=> 3-(4-Hydroxyphenyl)pyruvate + L-Glutamate (R00734, EC 2.6.1.1, 2.6.1.9). Catalysed by aspartate aminotransferase: IMCC3317_39010, aspC; histidinol-phosphate aminotransferase: hisC.

Reaction sequence 16 (genes listed for only part of it):
1) Pyruvate => (R)-2-Methylmalate. Reaction R07399. No gene is listed for this step.
2) (R)-2-Methylmalate => 2-Methylmaleate. (R)-2-Methylmalate <=> 2-Methylmaleate + H2O (R03896, EC 4.2.1.35). Catalysed by 3-isopropylmalate/(R)-2-methylmalate dehydratase large subunit: leuC (IMCC3317_32380); 3-isopropylmalate/(R)-2-methylmalate dehydratase small subunit: leuD1 (IMCC3317_32370).
3) 2-Methylmaleate => D-erythro-3-Methylmalate. 2-Methylmaleate + H2O <=> D-erythro-3-Methylmalate (R03898, EC 4.2.1.35). Catalysed by 3-isopropylmalate/(R)-2-methylmalate dehydratase large subunit: leuC; 3-isopropylmalate/(R)-2-methylmalate dehydratase small subunit: leuD1.
4) D-erythro-3-Methylmalate => 2-Oxobutanoate. 2-Oxobutanoate + CO2 + NADH + H+ <=> D-erythro-3-Methylmalate + NAD+ (R00994, EC 1.1.1.85). Catalysed by 3-isopropylmalate dehydrogenase: leuB (IMCC3317_32360).

Reaction sequence 17 (genes listed for only part of it):
1) 3-Phospho-D-glycerate <=> 3-Phosphonooxypyruvate. 3-Phospho-D-glycerate + NAD+ <=> 3-Phosphonooxypyruvate + NADH + H+ (R01513, EC 1.1.1.95). Catalysed by D-3-phosphoglycerate dehydrogenase / 2-oxoglutarate reductase: IMCC3317_09000, serA (IMCC3317_32340), IMCC3317_33970.
2) 3-Phosphonooxypyruvate <=> O-Phospho-L-serine. O-Phospho-L-serine + 2-Oxoglutarate <=> 3-Phosphonooxypyruvate + L-Glutamate (R04173, EC 2.6.1.52). Catalysed by phosphoserine aminotransferase: serC (IMCC3317_08990).
3) O-Phospho-L-serine => L-Serine. Reaction R00582. No gene is listed for this step.

Reaction sequence 18 (genes listed for only part of it):
1) D-Ribulose 5-phosphate + Formaldehyde <=> D-arabino-Hex-3-ulose 6-phosphate. Reaction R05338. No gene is listed for this step.
2) D-arabino-Hex-3-ulose 6-phosphate <=> D-Fructose 6-phosphate. Reaction R05339. No gene is listed for this step.
3) D-Fructose 6-phosphate <=> D-Fructose 1,6-bisphosphate. ATP + D-Fructose 6-phosphate <=> ADP + D-Fructose 1,6-bisphosphate (R00756, EC 2.7.1.11). Catalysed by 6-phosphofructokinase 1: pfkA_1 (IMCC3317_12270), pfkA_2 (IMCC3317_19490).
4) D-Fructose 1,6-bisphosphate <=> D-Glyceraldehyde 3-phosphate. D-Fructose 1,6-bisphosphate <=> Glycerone phosphate + D-Glyceraldehyde 3-phosphate (R01068, EC 4.1.2.13). Catalysed by fructose-bisphosphate aldolase, class II: fbaA (IMCC3317_38880); fructose-bisphosphate aldolase, class I: fbaB (IMCC3317_19470).

Further reactions:
- L-Threonine => 2-Oxobutanoate. L-Threonine <=> 2-Oxobutanoate + Ammonia (R00996, EC 4.3.1.19). Catalysed by threonine dehydratase: ilvA (IMCC3317_31070).
- L-Methionine => S-Adenosyl-L-methionine. Orthophosphate + Diphosphate + S-Adenosyl-L-methionine <=> ATP + L-Methionine + H2O (R00177, EC 2.5.1.6). Catalysed by S-adenosylmethionine synthetase: metK (IMCC3317_37260).
- N-Acetylornithine => L-Ornithine. N-Acetylornithine + H2O <=> Acetate + L-Ornithine (R00669, EC 3.5.1.16). Catalysed by acetylornithine deacetylase: argE.
- (S)-1-Pyrroline-5-carboxylate => L-Proline. L-Proline + NADP+ <=> (S)-1-Pyrroline-5-carboxylate + NADPH + H+ (R01251, EC 1.5.1.2). Catalysed by pyrroline-5-carboxylate reductase: proC (IMCC3317_20150).
- L-Arogenate => L-Phenylalanine. L-Arogenate <=> L-Phenylalanine + H2O + CO2 (R00691, EC 4.2.1.51). Catalysed by prephenate dehydratase: pheA.
- D-Ribose 5-phosphate => 5-Phospho-alpha-D-ribose 1-diphosphate. ATP + D-Ribose 5-phosphate <=> AMP + 5-Phospho-alpha-D-ribose 1-diphosphate (R01049, EC 2.7.6.1). Catalysed by ribose-phosphate pyrophosphokinase: prs_1 (IMCC3317_19570), prs_2 (IMCC3317_34110).
- 3-Methyl-2-oxobutanoic acid => alpha-Isopropylmalate. alpha-Isopropylmalate + CoA <=> Acetyl-CoA + 3-Methyl-2-oxobutanoic acid + H2O (R01213, EC 2.3.3.13). Catalysed by 2-isopropylmalate synthase: leuA (IMCC3317_32390).
- alpha-Isopropylmalate => (2R,3S)-3-Isopropylmalate. (2R,3S)-3-Isopropylmalate <=> alpha-Isopropylmalate (R10170, EC 4.2.1.33). Catalysed by 3-isopropylmalate/(R)-2-methylmalate dehydratase large subunit: leuC; 3-isopropylmalate/(R)-2-methylmalate dehydratase small subunit: leuD1.
- (2R,3S)-3-Isopropylmalate => 4-Methyl-2-oxopentanoate. (2R,3S)-3-Isopropylmalate + NAD+ <=> 4-Methyl-2-oxopentanoate + CO2 + NADH + H+ (R10052, EC 1.1.1.85). Catalysed by 3-isopropylmalate dehydrogenase: leuB.
- L-Aspartate <=> Oxaloacetate. L-Aspartate + 2-Oxoglutarate <=> Oxaloacetate + L-Glutamate (R00355, EC 2.6.1.1). Catalysed by aspartate aminotransferase: IMCC3317_39010, aspC.
- L-Aspartate => L-Asparagine. ATP + L-Aspartate + L-Glutamine + H2O <=> AMP + Diphosphate + L-Asparagine + L-Glutamate (R00578, EC 6.3.5.4). Catalysed by asparagine synthase (glutamine-hydrolysing): asnB_1 (IMCC3317_16990), asnB_2 (IMCC3317_28400).
- L-Glutamate => L-Glutamine. ATP + L-Glutamate + Ammonia <=> ADP + Orthophosphate + L-Glutamine (R00253, EC 6.3.1.2). Catalysed by glutamine synthetase: glnA (IMCC3317_16180), glnII (IMCC3317_16190).
- L-Glutamine => L-Glutamate. 2 L-Glutamate + NADP+ <=> L-Glutamine + 2-Oxoglutarate + NADPH + H+ (R00114, EC 1.4.1.13). Catalysed by glutamate synthase (NADPH) large chain: gltB_1 (IMCC3317_31000); glutamate synthase (NADPH) small chain: gltB_2 (IMCC3317_31010).
- L-Threonine <=> Glycine. L-Threonine <=> Glycine + Acetaldehyde (R00751, EC 4.1.2.48). Catalysed by threonine aldolase: ltaA (IMCC3317_12670).
- Glycine <=> L-Serine. 5,10-Methylenetetrahydrofolate + Glycine + H2O <=> Tetrahydrofolate + L-Serine (R00945, EC 2.1.2.1). Catalysed by glycine hydroxymethyltransferase: glyA (IMCC3317_01730).
- L-Serine => Pyruvate. L-Serine <=> Pyruvate + Ammonia (R00220, EC 4.3.1.17, 4.3.1.19). Catalysed by L-serine dehydratase: sdaA (IMCC3317_12100); threonine dehydratase: ilvA.
- (S)-1-Pyrroline-5-carboxylate => L-Proline. L-Proline + NAD+ <=> (S)-1-Pyrroline-5-carboxylate + NADH + H+ (R01248, EC 1.5.1.2). Catalysed by pyrroline-5-carboxylate reductase: proC.
- L-Phenylalanine => L-Tyrosine. Tetrahydrobiopterin + L-Phenylalanine + Oxygen <=> Dihydrobiopterin + L-Tyrosine + H2O (R01795, EC 1.14.16.1). Catalysed by phenylalanine-4-hydroxylase: phhA (IMCC3317_21820).
- L-Histidinol => L-Histidine. L-Histidinol + 2 NAD+ + H2O <=> L-Histidine + 2 NADH + 2 H+ (R01158, EC 1.1.1.23). Catalysed by histidinol dehydrogenase: hisD.
- L-Leucine <=> 4-Methyl-2-oxopentanoate. L-Leucine + 2-Oxoglutarate <=> 4-Methyl-2-oxopentanoate + L-Glutamate (R01090, EC 2.6.1.42). Catalysed by branched-chain amino acid aminotransferase: pabC, ilvE, ilvK.

Name of this pathway: Biosynthesis of amino acids - Kordia antarctica
KEGG pathway kan01230
Class: Pathway map

Modules complete in this genome:
- Lysine biosynthesis, DAP aminotransferase pathway, aspartate => lysine (M00527)
- Valine/isoleucine biosynthesis, pyruvate => valine / 2-oxobutanoate => isoleucine (M00019)
- Tryptophan biosynthesis, chorismate => tryptophan (M00023)
- Histidine biosynthesis, PRPP => histidine (M00026)
- Cysteine biosynthesis, homocysteine + serine => cysteine (M00338)
- Citrate cycle, first carbon oxidation, oxaloacetate => 2-oxoglutarate (M00010)
- Glycolysis, core module involving three-carbon compounds (M00002)
- PRPP biosynthesis, ribose-5P => PRPP (M00005)
- Pentose phosphate pathway, non-oxidative phase, fructose-6P => ribose-5P (M00007)
- Threonine biosynthesis, aspartate => homoserine => threonine (M00018)
- Isoleucine biosynthesis, threonine => 2-oxobutanoate => isoleucine (M00570)
- Leucine biosynthesis, 2-oxoisovalerate => 2-oxoisocaproate (M00432)
